3-hydroxypropanoate cycle in Veillonella parvula DSM 2008
Subsystem of Generated by homology with MetaCyc database (JunGeng/Microbiota-D3), a genome-scale metabolic model of Veillonella parvula DSM 2008. It holds 4 reactions and 7 genes.

reaction | equation | compartment | EC | gene rule | PMID
carbonic anhydrase;carbonate dehydratase;beta-carbonic anhydrase | hydrogencarbonate + H+ <=> CO2 + H2O | system | 4.2.1.1 | CKV63_RS01165 or CKV63_RS06675 | 2433278
malonic semialdehyde reductase;malonate semialdehyde reductase;3-hydroxypropionate:NADP+ oxidoreductase | 3-oxopropanoate + NADPH + H+ => 3-hydroxypropanoate + NADP+ | system | 1.1.1.298 | CKV63_RS00405 | -
propionyl-CoA carboxylase;propionyl CoA carboxylase | ATP + hydrogencarbonate + propanoyl-CoA <=> ADP + (S)-methylmalonyl-CoA + H+ + phosphate | system | 6.4.1.3 | mmdA | -
methylmalonyl-CoA mutase | (R)-methylmalonyl-CoA <=> succinyl-CoA | system | 5.4.99.2 | scpA or CKV63_RS06350 or CKV63_RS09075 | -